# Cardiolipin Biosynthesis CL(18:2(9Z,12Z)/18:1(9Z)/14:0/22:6(4Z,7Z,10Z,13Z,16Z,19Z)) (SMP0295156, PW300799)

Organism: Mus musculus
Category: Metabolite Pathway / Metabolic
Propagated by homology from PW219089

## Summary
Cardiolipin (CL) is an important component of the inner mitochondrial membrane where it constitutes about 20% of the total lipid composition. It is essential for the optimal function of numerous enzymes that are involved in mitochondrial energy metabolism (Wikipedia). Cardiolipin biosynthesis occurs mainly in the mitochondria, but there also exists an alternative synthesis route for CDP-diacylglycerol that takes place in the endoplasmic reticulum. This second route may supplement this pathway. All membrane-localized enzymes are coloured dark green in the image. First, dihydroxyacetone phosphate (or glycerone phosphate) from glycolysis is used by the cytosolic enzyme glycerol-3-phosphate dehydrogenase [NAD(+)] to synthesize sn-glycerol 3-phosphate. Second, the mitochondrial outer membrane enzyme glycerol-3-phosphate acyltransferase esterifies an acyl-group to the sn-1 position of sn-glycerol 3-phosphate to form 1-acyl-sn-glycerol 3-phosphate (lysophosphatidic acid or LPA). Third, the enzyme 1-acyl-sn-glycerol-3-phosphate acyltransferase converts LPA into phosphatidic acid (PA or 1,2-diacyl-sn-glycerol 3-phosphate) by esterifying an acyl-group to the sn-2 position of the glycerol backbone. PA is then transferred to the inner mitochondrial membrane to continue cardiolipin synthesis. Fourth, magnesium-dependent phosphatidate cytidylyltransferase catalyzes the conversion of PA into CDP-diacylglycerol. Fifth, CDP-diacylglycerol--glycerol-3-phosphate 3-phosphatidyltransferase synthesizes phosphatidylglycerophosphate (PGP). Sixth, phosphatidylglycerophosphatase and protein-tyrosine phosphatase dephosphorylates PGP to form phosphatidylglycerol (PG). Last, cardiolipin synthase catalyzes the synthesis of cardiolipin by transferring a phosphatidyl group from a second CDP-diacylglycerol to PG. It requires a divalent metal cation cofactor.

## Proteins
Glycerol-3-phosphate dehydrogenase [NAD(+)], cytoplasmic (Gpd1, P13707); Glycerol-3-phosphate dehydrogenase [NAD(+)], cytoplasmic (Gpd1, Q5DTS5); 1-Acyl-sn-glycerol-3-phosphate acyltransferase epsilon (Agpat5, Q9D1E8); 1-acyl-sn-glycerol-3-phosphate acyltransferase epsilon (Agpat5, Q8CGN6); Phosphatidate cytidylyltransferase 2 (Cds2, Q99L43); Phosphatidate cytidylyltransferase 2 (Cds2, Q6NSU1); CDP-diacylglycerol--glycerol-3-phosphate 3-phosphatidyltransferase, mitochondrial (Pgs1, Q8BHF7); CDP-diacylglycerol--glycerol-3-phosphate 3-phosphatidyltransferase, mitochondrial (Pgs1, Q8R4R7); Phosphatidylglycerophosphatase and protein-tyrosine phosphatase 1 (Ptpmt1, Q66GT5); Phosphatidylglycerophosphatase and protein-tyrosine phosphatase 1 (Ptpmt1, Q9D622); Glycerol-3-phosphate acyltransferase; Cardiolipin synthase

## Genes in the diagram
Gpam, Crls1

## Metabolites
CDP-DG(18:2(9Z,12Z)/18:1(9Z)); Coenzyme A; Cytidine monophosphate; Cytidine triphosphate; Dihydroxyacetone phosphate; Glycerol 3-phosphate; Hydrogen Ion; Linoleoyl-CoA; LysoPA(18:2(9Z,12Z)/0:0); NAD; NADH; Oleoyl-CoA; PA(18:2(9Z,12Z)/18:1(9Z)); PG(16:0/16:0); PGP(18:2(9Z,12Z)/18:1(9Z)); Phosphate; Pyrophosphate; Water

## Reactions among these elements
1. Dihydroxyacetone phosphate + NADH => Glycerol 3-phosphate + NAD; catalysed by Glycerol-3-phosphate dehydrogenase [NAD(+)], cytoplasmic (Gpd1)
2. Linoleoyl-CoA + Glycerol 3-phosphate => Coenzyme A + LysoPA(18:2(9Z,12Z)/0:0); catalysed by Glycerol-3-phosphate acyltransferase (Gpam), glycerol-3-phosphate acyltransferase
3. LysoPA(18:2(9Z,12Z)/0:0) + Oleoyl-CoA => PA(18:2(9Z,12Z)/18:1(9Z)) + Coenzyme A; catalysed by 1-Acyl-sn-glycerol-3-phosphate acyltransferase epsilon (Agpat5)
4. Cytidine triphosphate + PA(18:2(9Z,12Z)/18:1(9Z)) => Pyrophosphate + CDP-DG(18:2(9Z,12Z)/18:1(9Z)); catalysed by Phosphatidate cytidylyltransferase 2 (Cds2)
5. CDP-DG(18:2(9Z,12Z)/18:1(9Z)) + Glycerol 3-phosphate => PGP(18:2(9Z,12Z)/18:1(9Z)) + Cytidine monophosphate; catalysed by CDP-diacylglycerol--glycerol-3-phosphate 3-phosphatidyltransferase, mitochondrial (Pgs1)

## References
PMID 3027100, PMID 3755721, PMID 3015943, PMID 1721057, PMID 16682971, PMID 16141072